Transport in Saccharomyces cerevisiae S288C (part 23 of 35)
Subsystem of ecYeastGEM_batch (CellFactory-ecYeastGEM) (daiki-ida/FastKnock), a genome-scale metabolic model of Saccharomyces cerevisiae S288C. It holds 4745 reactions and 582 genes.
The model file names no subsystems; reactions are grouped by the subsystem or pathway that their identifiers have in BiGG, VMH, KEGG or MetaCyc, so a group may be only a fragment of its pathway.

reaction | equation | compartment | EC | gene rule | PMID
CDP-diacylglycerol synthase (1-16:1, 2-16:1), mitochondrial membrane (reversible) (No1) | diphosphate [mitochondrial membrane] + CDP-diacylglycerol (1-16:1, 2-16:1) [mitochondrial membrane] + 3.1141e-05 prot_P38221 [cytoplasm] => CTP [mitochondrial membrane] + H+ [mitochondrial membrane] + phosphatidate (1-16:1, 2-16:1) [mitochondrial membrane] | several | - | CDS1 [YBR029C] | -
CDP-diacylglycerol synthase (1-18:0, 2-16:1), mitochondrial membrane (No1) | CTP [mitochondrial membrane] + H+ [mitochondrial membrane] + phosphatidate (1-18:0, 2-16:1) [mitochondrial membrane] + 3.1141e-05 prot_P38221 [cytoplasm] => diphosphate [mitochondrial membrane] + CDP-diacylglycerol (1-18:0, 2-16:1) [mitochondrial membrane] | several | - | CDS1 [YBR029C] | -
CDP-diacylglycerol synthase (1-18:0, 2-16:1), mitochondrial membrane (reversible) (No1) | diphosphate [mitochondrial membrane] + CDP-diacylglycerol (1-18:0, 2-16:1) [mitochondrial membrane] + 3.1141e-05 prot_P38221 [cytoplasm] => CTP [mitochondrial membrane] + H+ [mitochondrial membrane] + phosphatidate (1-18:0, 2-16:1) [mitochondrial membrane] | several | - | CDS1 [YBR029C] | -
CDP-diacylglycerol synthase (1-18:1, 2-16:1), mitochondrial membrane (No1) | CTP [mitochondrial membrane] + H+ [mitochondrial membrane] + phosphatidate (1-18:1, 2-16:1) [mitochondrial membrane] + 3.1141e-05 prot_P38221 [cytoplasm] => diphosphate [mitochondrial membrane] + CDP-diacylglycerol (1-18:1, 2-16:1) [mitochondrial membrane] | several | - | CDS1 [YBR029C] | -
CDP-diacylglycerol synthase (1-18:1, 2-16:1), mitochondrial membrane (reversible) (No1) | diphosphate [mitochondrial membrane] + CDP-diacylglycerol (1-18:1, 2-16:1) [mitochondrial membrane] + 3.1141e-05 prot_P38221 [cytoplasm] => CTP [mitochondrial membrane] + H+ [mitochondrial membrane] + phosphatidate (1-18:1, 2-16:1) [mitochondrial membrane] | several | - | CDS1 [YBR029C] | -
CDP-diacylglycerol synthase (1-16:0, 2-18:1), mitochondrial membrane (No1) | CTP [mitochondrial membrane] + H+ [mitochondrial membrane] + phosphatidate (1-16:0, 2-18:1) [mitochondrial membrane] + 3.1141e-05 prot_P38221 [cytoplasm] => diphosphate [mitochondrial membrane] + CDP-diacylglycerol (1-16:0, 2-18:1) [mitochondrial membrane] | several | - | CDS1 [YBR029C] | -
CDP-diacylglycerol synthase (1-16:0, 2-18:1), mitochondrial membrane (reversible) (No1) | diphosphate [mitochondrial membrane] + CDP-diacylglycerol (1-16:0, 2-18:1) [mitochondrial membrane] + 3.1141e-05 prot_P38221 [cytoplasm] => CTP [mitochondrial membrane] + H+ [mitochondrial membrane] + phosphatidate (1-16:0, 2-18:1) [mitochondrial membrane] | several | - | CDS1 [YBR029C] | -
CDP-diacylglycerol synthase (1-16:1, 2-18:1), mitochondrial membrane (No1) | CTP [mitochondrial membrane] + H+ [mitochondrial membrane] + phosphatidate (1-16:1, 2-18:1) [mitochondrial membrane] + 3.1141e-05 prot_P38221 [cytoplasm] => diphosphate [mitochondrial membrane] + CDP-diacylglycerol (1-16:1, 2-18:1) [mitochondrial membrane] | several | - | CDS1 [YBR029C] | -
CDP-diacylglycerol synthase (1-16:1, 2-18:1), mitochondrial membrane (reversible) (No1) | diphosphate [mitochondrial membrane] + CDP-diacylglycerol (1-16:1, 2-18:1) [mitochondrial membrane] + 3.1141e-05 prot_P38221 [cytoplasm] => CTP [mitochondrial membrane] + H+ [mitochondrial membrane] + phosphatidate (1-16:1, 2-18:1) [mitochondrial membrane] | several | - | CDS1 [YBR029C] | -
CTP/CMP antiport | CMP [mitochondrion] + CTP [cytoplasm] + 2 H+ [cytoplasm] => CMP [cytoplasm] + CTP [mitochondrion] + 2 H+ [mitochondrion] | several | - | RIM2 [YBR192W] | -
CTP transport, cytoplasm-ER membrane | CTP [cytoplasm] => CTP [endoplasmic reticulum membrane] | several | - | - | -
zymosterol transport, ER membrane-lipid particle | zymosterol [endoplasmic reticulum membrane] => zymosterol [lipid particle] | several | - | - | -
zymosterol transport, ER membrane-lipid particle (reversible) | zymosterol [lipid particle] => zymosterol [endoplasmic reticulum membrane] | several | - | - | -
zymosterol transport, cytoplasm-ER membrane (reversible) | zymosterol [endoplasmic reticulum membrane] => zymosterol [cytoplasm] | several | - | - | -
zymosterol transport, cytoplasm-ER membrane | zymosterol [cytoplasm] => zymosterol [endoplasmic reticulum membrane] | several | - | - | -
acyl-CoA:sterol acyltransferase (palmitoleoyl-CoA:zymosterol), ER membrane (No1) | palmitoleoyl-CoA(4-) [endoplasmic reticulum membrane] + zymosterol [endoplasmic reticulum membrane] + 2.69e-08 prot_P25628 [cytoplasm] => coenzyme A [endoplasmic reticulum membrane] + zymosteryl palmitoleate [endoplasmic reticulum membrane] | several | - | ARE1 [YCR048W] | -
zymosteryl palmitoleate transport, ER membrane-lipid particle | zymosteryl palmitoleate [endoplasmic reticulum membrane] => zymosteryl palmitoleate [lipid particle] | several | - | - | -
zymosteryl palmitoleate transport, ER membrane-lipid particle (reversible) | zymosteryl palmitoleate [lipid particle] => zymosteryl palmitoleate [endoplasmic reticulum membrane] | several | - | - | -
zymosteryl palmitoleate transport, ER membrane-cell envelope | zymosteryl palmitoleate [endoplasmic reticulum membrane] => zymosteryl palmitoleate [cell envelope] | several | - | - | -
zymosteryl palmitoleate transport, ER membrane-cell envelope (reversible) | zymosteryl palmitoleate [cell envelope] => zymosteryl palmitoleate [endoplasmic reticulum membrane] | several | - | - | -
acyl-CoA:sterol acyltransferase (palmitoleoyl-CoA:zymosterol), ER membrane (reversible) (No1) | coenzyme A [endoplasmic reticulum membrane] + zymosteryl palmitoleate [endoplasmic reticulum membrane] + 2.69e-08 prot_P25628 [cytoplasm] => palmitoleoyl-CoA(4-) [endoplasmic reticulum membrane] + zymosterol [endoplasmic reticulum membrane] | several | - | ARE1 [YCR048W] | -
palmitoleoyl-CoA transport, cytoplasm-ER membrane (reversible) | palmitoleoyl-CoA(4-) [endoplasmic reticulum membrane] => palmitoleoyl-CoA(4-) [cytoplasm] | several | - | - | -
fatty acyl-CoA transport via ABC system (C16:1) | ATP [cytoplasm] + H2O [cytoplasm] + palmitoleoyl-CoA(4-) [cytoplasm] => ADP [cytoplasm] + H+ [cytoplasm] + phosphate [cytoplasm] + palmitoleoyl-CoA(4-) [peroxisome] | several | - | PXA2 [YKL188C] and PXA1 [YPL147W] | -
palmitoleoyl-CoA transport, cytoplasm-ER membrane | palmitoleoyl-CoA(4-) [cytoplasm] => palmitoleoyl-CoA(4-) [endoplasmic reticulum membrane] | several | - | - | -
acyl-CoA:sterol acyltransferase (palmitoleoyl-CoA:episterol), ER membrane (No1) | palmitoleoyl-CoA(4-) [endoplasmic reticulum membrane] + episterol [endoplasmic reticulum membrane] + 2.69e-08 prot_P25628 [cytoplasm] => coenzyme A [endoplasmic reticulum membrane] + episteryl palmitoleate [endoplasmic reticulum membrane] | several | - | ARE1 [YCR048W] | -
episteryl palmitoleate transport, ER membrane-lipid particle | episteryl palmitoleate [endoplasmic reticulum membrane] => episteryl palmitoleate [lipid particle] | several | - | - | -
episteryl palmitoleate transport, ER membrane-lipid particle (reversible) | episteryl palmitoleate [lipid particle] => episteryl palmitoleate [endoplasmic reticulum membrane] | several | - | - | -
acyl-CoA:sterol acyltransferase (palmitoleoyl-CoA:episterol), ER membrane (reversible) (No1) | coenzyme A [endoplasmic reticulum membrane] + episteryl palmitoleate [endoplasmic reticulum membrane] + 2.69e-08 prot_P25628 [cytoplasm] => palmitoleoyl-CoA(4-) [endoplasmic reticulum membrane] + episterol [endoplasmic reticulum membrane] | several | - | ARE1 [YCR048W] | -
acyl-CoA:sterol acyltransferase (palmitoleoyl-CoA:fecosterol), ER membrane (No1) | palmitoleoyl-CoA(4-) [endoplasmic reticulum membrane] + fecosterol [endoplasmic reticulum membrane] + 2.69e-08 prot_P25628 [cytoplasm] => coenzyme A [endoplasmic reticulum membrane] + fecosteryl palmitoleate [endoplasmic reticulum membrane] | several | - | ARE1 [YCR048W] | -
fecosteryl palmitoleate transport, ER membrane-lipid particle | fecosteryl palmitoleate [endoplasmic reticulum membrane] => fecosteryl palmitoleate [lipid particle] | several | - | - | -
fecosteryl palmitoleate transport, ER membrane-lipid particle (reversible) | fecosteryl palmitoleate [lipid particle] => fecosteryl palmitoleate [endoplasmic reticulum membrane] | several | - | - | -
acyl-CoA:sterol acyltransferase (palmitoleoyl-CoA:fecosterol), ER membrane (reversible) (No1) | coenzyme A [endoplasmic reticulum membrane] + fecosteryl palmitoleate [endoplasmic reticulum membrane] + 2.69e-08 prot_P25628 [cytoplasm] => palmitoleoyl-CoA(4-) [endoplasmic reticulum membrane] + fecosterol [endoplasmic reticulum membrane] | several | - | ARE1 [YCR048W] | -
acyl-CoA:sterol acyltransferase (palmitoleoyl-CoA:lanosterol), ER membrane (No1) | palmitoleoyl-CoA(4-) [endoplasmic reticulum membrane] + lanosterol [endoplasmic reticulum membrane] + 2.69e-08 prot_P25628 [cytoplasm] => coenzyme A [endoplasmic reticulum membrane] + lanosteryl palmitoleate [endoplasmic reticulum membrane] | several | - | ARE1 [YCR048W] | -
lanosteryl palmitoleate transport, ER membrane-lipid particle | lanosteryl palmitoleate [endoplasmic reticulum membrane] => lanosteryl palmitoleate [lipid particle] | several | - | - | -
lanosteryl palmitoleate transport, ER membrane-lipid particle (reversible) | lanosteryl palmitoleate [lipid particle] => lanosteryl palmitoleate [endoplasmic reticulum membrane] | several | - | - | -
acyl-CoA:sterol acyltransferase (palmitoleoyl-CoA:lanosterol), ER membrane (reversible) (No1) | coenzyme A [endoplasmic reticulum membrane] + lanosteryl palmitoleate [endoplasmic reticulum membrane] + 2.69e-08 prot_P25628 [cytoplasm] => palmitoleoyl-CoA(4-) [endoplasmic reticulum membrane] + lanosterol [endoplasmic reticulum membrane] | several | - | ARE1 [YCR048W] | -
1-acyl-sn-glycerol-3-phosphate acyltransferase (1-16:0, 2-16:1), ER membrane (No1) | palmitoleoyl-CoA(4-) [endoplasmic reticulum membrane] + 1-acyl-sn-glycerol 3-phosphate (16:0) [endoplasmic reticulum membrane] + 8.2305e-06 prot_Q08548 [cytoplasm] => coenzyme A [endoplasmic reticulum membrane] + phosphatidate (1-16:0, 2-16:1) [endoplasmic reticulum membrane] | several | - | ALE1 [YOR175C] | -
1-acyl-sn-glycerol-3-phosphate acyltransferase (1-16:1, 2-16:1), ER membrane (No1) | palmitoleoyl-CoA(4-) [endoplasmic reticulum membrane] + 1-acyl-sn-glycerol 3-phosphate (16:1) [endoplasmic reticulum membrane] + 8.2305e-06 prot_Q08548 [cytoplasm] => coenzyme A [endoplasmic reticulum membrane] + phosphatidate (1-16:1, 2-16:1) [endoplasmic reticulum membrane] | several | - | ALE1 [YOR175C] | -
lanosterol transport, ER membrane-lipid particle | lanosterol [endoplasmic reticulum membrane] => lanosterol [lipid particle] | several | - | - | -
lanosterol transport, ER membrane-lipid particle (reversible) | lanosterol [lipid particle] => lanosterol [endoplasmic reticulum membrane] | several | - | - | -
lanosterol transport, cytoplasm-ER membrane (reversible) | lanosterol [endoplasmic reticulum membrane] => lanosterol [cytoplasm] | several | - | - | -
lanosterol transport, cytoplasm-ER membrane | lanosterol [cytoplasm] => lanosterol [endoplasmic reticulum membrane] | several | - | - | -
lanosterol transport (reversible) | lanosterol [cytoplasm] => lanosterol [extracellular] | several | - | PDR11 [YIL013C] or AUS1 [YOR011W] | -
lanosterol transport | lanosterol [extracellular] => lanosterol [cytoplasm] | several | - | PDR11 [YIL013C] or AUS1 [YOR011W] | -
lanosteryl ester hydrolase (16:1), lipid particle (No1) | H2O [lipid particle] + lanosteryl palmitoleate [lipid particle] + 0.079365 prot_Q07804 [cytoplasm] => H+ [lipid particle] + palmitoleate [lipid particle] + lanosterol [lipid particle] | several | - | YEH1 [YLL012W] | -
fecosterol transport, ER membrane-lipid particle | fecosterol [endoplasmic reticulum membrane] => fecosterol [lipid particle] | several | - | - | -
fecosterol transport, ER membrane-lipid particle (reversible) | fecosterol [lipid particle] => fecosterol [endoplasmic reticulum membrane] | several | - | - | -
fecosterol transport, cytoplasm-ER membrane (reversible) | fecosterol [endoplasmic reticulum membrane] => fecosterol [cytoplasm] | several | - | - | -
fecosterol transport, cytoplasm-ER membrane | fecosterol [cytoplasm] => fecosterol [endoplasmic reticulum membrane] | several | - | - | -
fecosterol transport (reversible) | fecosterol [cytoplasm] => fecosterol [extracellular] | several | - | PDR11 [YIL013C] or AUS1 [YOR011W] | -
fecosterol transport | fecosterol [extracellular] => fecosterol [cytoplasm] | several | - | PDR11 [YIL013C] or AUS1 [YOR011W] | -
fecosterol transport (reversible) | fecosterol [cytoplasm] => fecosterol [cell envelope] | several | - | PDR11 [YIL013C] or AUS1 [YOR011W] | -
fecosterol transport | fecosterol [cell envelope] => fecosterol [cytoplasm] | several | - | PDR11 [YIL013C] or AUS1 [YOR011W] | -
fecosteryl ester hydrolase (16:1), lipid particle (No1) | H2O [lipid particle] + fecosteryl palmitoleate [lipid particle] + 0.079365 prot_Q07804 [cytoplasm] => fecosterol [lipid particle] + H+ [lipid particle] + palmitoleate [lipid particle] | several | - | YEH1 [YLL012W] | -
episterol transport, ER membrane-lipid particle | episterol [endoplasmic reticulum membrane] => episterol [lipid particle] | several | - | - | -
episterol transport, ER membrane-lipid particle (reversible) | episterol [lipid particle] => episterol [endoplasmic reticulum membrane] | several | - | - | -
episterol transport, cytoplasm-ER membrane (reversible) | episterol [endoplasmic reticulum membrane] => episterol [cytoplasm] | several | - | - | -
episterol transport, cytoplasm-ER membrane | episterol [cytoplasm] => episterol [endoplasmic reticulum membrane] | several | - | - | -
episterol transport (reversible) | episterol [cytoplasm] => episterol [extracellular] | several | - | PDR11 [YIL013C] or AUS1 [YOR011W] | -
episterol transport | episterol [extracellular] => episterol [cytoplasm] | several | - | PDR11 [YIL013C] or AUS1 [YOR011W] | -
episteryl ester hydrolase (16:1), lipid particle (No1) | H2O [lipid particle] + episteryl palmitoleate [lipid particle] + 0.079365 prot_Q07804 [cytoplasm] => H+ [lipid particle] + palmitoleate [lipid particle] + episterol [lipid particle] | several | - | YEH1 [YLL012W] | -
palmitoleoyl-CoA transport, cytoplasm-lipid particle | palmitoleoyl-CoA(4-) [cytoplasm] => palmitoleoyl-CoA(4-) [lipid particle] | several | - | - | -
palmitoleoyl-CoA transport, cytoplasm-lipid particle (reversible) | palmitoleoyl-CoA(4-) [lipid particle] => palmitoleoyl-CoA(4-) [cytoplasm] | several | - | - | -
palmitoleoyl-CoA transport, cytoplasm-mitochondrial membrane | palmitoleoyl-CoA(4-) [cytoplasm] => palmitoleoyl-CoA(4-) [mitochondrial membrane] | several | - | - | -
palmitoleoyl-CoA transport, cytoplasm-mitochondrial membrane (reversible) | palmitoleoyl-CoA(4-) [mitochondrial membrane] => palmitoleoyl-CoA(4-) [cytoplasm] | several | - | - | -
zymosteryl ester hydrolase (16:1), cell envelope (No1) | H2O [cell envelope] + zymosteryl palmitoleate [cell envelope] + 0.079365 prot_Q07950 [cytoplasm] => H+ [cell envelope] + zymosterol [cell envelope] + palmitoleate [cell envelope] | several | - | YEH2 [YLR020C] | -
zymosterol transport | zymosterol [cell envelope] => zymosterol [cytoplasm] | several | - | PDR11 [YIL013C] or AUS1 [YOR011W] | -
zymosterol transport (reversible) | zymosterol [cytoplasm] => zymosterol [cell envelope] | several | - | PDR11 [YIL013C] or AUS1 [YOR011W] | -
zymosterol transport (reversible) | zymosterol [cell envelope] => zymosterol [extracellular] | several | - | PDR11 [YIL013C] or AUS1 [YOR011W] | -
zymosterol transport | zymosterol [extracellular] => zymosterol [cell envelope] | several | - | PDR11 [YIL013C] or AUS1 [YOR011W] | -
zymosteryl ester hydrolase (16:1), lipid particle (No1) | H2O [lipid particle] + zymosteryl palmitoleate [lipid particle] + 0.079365 prot_Q07804 [cytoplasm] => H+ [lipid particle] + zymosterol [lipid particle] + palmitoleate [lipid particle] | several | - | YEH1 [YLL012W] | -
zymosteryl ester hydrolase (18:1), cell envelope (No1) | H2O [cell envelope] + zymosteryl oleate [cell envelope] + 0.079365 prot_Q07950 [cytoplasm] => H+ [cell envelope] + zymosterol [cell envelope] + oleate [cell envelope] | several | - | YEH2 [YLR020C] | -
zymosteryl ester hydrolase (18:1), lipid particle (No1) | H2O [lipid particle] + zymosteryl oleate [lipid particle] + 0.079365 prot_Q07804 [cytoplasm] => H+ [lipid particle] + zymosterol [lipid particle] + oleate [lipid particle] | several | - | YEH1 [YLL012W] | -
lanosteryl ester hydrolase (18:1), lipid particle (No1) | H2O [lipid particle] + lanosteryl oleate [lipid particle] + 0.079365 prot_Q07804 [cytoplasm] => H+ [lipid particle] + oleate [lipid particle] + lanosterol [lipid particle] | several | - | YEH1 [YLL012W] | -
fecosteryl ester hydrolase (18:1), lipid particle (No1) | H2O [lipid particle] + fecosteryl oleate [lipid particle] + 0.079365 prot_Q07804 [cytoplasm] => fecosterol [lipid particle] + H+ [lipid particle] + oleate [lipid particle] | several | - | YEH1 [YLL012W] | -
episteryl ester hydrolase (18:1), lipid particle (No1) | H2O [lipid particle] + episteryl oleate [lipid particle] + 0.079365 prot_Q07804 [cytoplasm] => H+ [lipid particle] + oleate [lipid particle] + episterol [lipid particle] | several | - | YEH1 [YLL012W] | -
oleoyl-CoA transport, cytoplasm-lipid particle | oleoyl-CoA [cytoplasm] => oleoyl-CoA [lipid particle] | several | - | - | -
oleoyl-CoA transport, cytoplasm-lipid particle (reversible) | oleoyl-CoA [lipid particle] => oleoyl-CoA [cytoplasm] | several | - | - | -
oleoyl-CoA transport, cytoplasm-mitochondrial membrane | oleoyl-CoA [cytoplasm] => oleoyl-CoA [mitochondrial membrane] | several | - | - | -
oleoyl-CoA transport, cytoplasm-mitochondrial membrane (reversible) | oleoyl-CoA [mitochondrial membrane] => oleoyl-CoA [cytoplasm] | several | - | - | -
diacylglycerol acyltransferase (1-16:0, 2-16:1, 3-18:1), lipid particle (No1) | oleoyl-CoA [lipid particle] + diglyceride (1-16:0, 2-16:1) [lipid particle] + 0.00030193 prot_Q08650 [cytoplasm] => coenzyme A [lipid particle] + triglyceride (1-16:0, 2-16:1, 3-18:1) [lipid particle] | several | - | DGA1 [YOR245C] | -
lysoPE (1-16:0) oleoyl-CoA acyltransferase, lipid particle (No1) | oleoyl-CoA [lipid particle] + 1-acylglycerophosphoethanolamine (16:0) [lipid particle] + 2.2584e-05 prot_P40308 [cytoplasm] => coenzyme A [lipid particle] + phosphatidylethanolamine (1-16:0, 2-18:1) [lipid particle] | several | - | TGL3 [YMR313C] | -
PE phospholipase A2 (1-16:0, 2-18:1), lipid particle (No1) | H2O [lipid particle] + phosphatidylethanolamine (1-16:0, 2-18:1) [lipid particle] + 2.2584e-05 prot_P36165 [cytoplasm] => H+ [lipid particle] + oleate [lipid particle] + 1-acylglycerophosphoethanolamine (16:0) [lipid particle] | several | - | TGL4 [YKR089C] | -
1-acylglycerophosphoethanolamine (16:0) transport, ER membrane-lipid particle (reversible) | 1-acylglycerophosphoethanolamine (16:0) [lipid particle] => 1-acylglycerophosphoethanolamine (16:0) [endoplasmic reticulum membrane] | several | - | - | -
1-acylglycerophosphoethanolamine (16:0) transport, ER membrane-lipid particle | 1-acylglycerophosphoethanolamine (16:0) [endoplasmic reticulum membrane] => 1-acylglycerophosphoethanolamine (16:0) [lipid particle] | several | - | - | -
lysoPE (1-16:1) oleoyl-CoA acyltransferase, lipid particle (No1) | oleoyl-CoA [lipid particle] + 1-acylglycerophosphoethanolamine (16:1) [lipid particle] + 2.2584e-05 prot_P40308 [cytoplasm] => coenzyme A [lipid particle] + phosphatidylethanolamine (1-16:1, 2-18:1) [lipid particle] | several | - | TGL3 [YMR313C] | -
PE phospholipase A2 (1-16:1, 2-18:1), lipid particle (No1) | H2O [lipid particle] + phosphatidylethanolamine (1-16:1, 2-18:1) [lipid particle] + 2.2584e-05 prot_P36165 [cytoplasm] => H+ [lipid particle] + oleate [lipid particle] + 1-acylglycerophosphoethanolamine (16:1) [lipid particle] | several | - | TGL4 [YKR089C] | -
1-acylglycerophosphoethanolamine (16:1) transport, ER membrane-lipid particle (reversible) | 1-acylglycerophosphoethanolamine (16:1) [lipid particle] => 1-acylglycerophosphoethanolamine (16:1) [endoplasmic reticulum membrane] | several | - | - | -
1-acylglycerophosphoethanolamine (16:1) transport, ER membrane-lipid particle | 1-acylglycerophosphoethanolamine (16:1) [endoplasmic reticulum membrane] => 1-acylglycerophosphoethanolamine (16:1) [lipid particle] | several | - | - | -
lysoPE (1-18:0) oleoyl-CoA acyltransferase, lipid particle (No1) | oleoyl-CoA [lipid particle] + 1-acylglycerophosphoethanolamine (18:0) [lipid particle] + 2.2584e-05 prot_P40308 [cytoplasm] => coenzyme A [lipid particle] + phosphatidylethanolamine (1-18:0, 2-18:1) [lipid particle] | several | - | TGL3 [YMR313C] | -
PE phospholipase A2 (1-18:0, 2-18:1), lipid particle (No1) | H2O [lipid particle] + phosphatidylethanolamine (1-18:0, 2-18:1) [lipid particle] + 2.2584e-05 prot_P36165 [cytoplasm] => H+ [lipid particle] + oleate [lipid particle] + 1-acylglycerophosphoethanolamine (18:0) [lipid particle] | several | - | TGL4 [YKR089C] | -
1-acylglycerophosphoethanolamine (18:0) transport, ER membrane-lipid particle (reversible) | 1-acylglycerophosphoethanolamine (18:0) [lipid particle] => 1-acylglycerophosphoethanolamine (18:0) [endoplasmic reticulum membrane] | several | - | - | -
1-acylglycerophosphoethanolamine (18:0) transport, ER membrane-lipid particle | 1-acylglycerophosphoethanolamine (18:0) [endoplasmic reticulum membrane] => 1-acylglycerophosphoethanolamine (18:0) [lipid particle] | several | - | - | -
lysoPE (1-18:1) oleoyl-CoA acyltransferase, lipid particle (No1) | oleoyl-CoA [lipid particle] + 1-acylglycerophosphoethanolamine (18:1) [lipid particle] + 2.2584e-05 prot_P40308 [cytoplasm] => coenzyme A [lipid particle] + phosphatidylethanolamine (1-18:1, 2-18:1) [lipid particle] | several | - | TGL3 [YMR313C] | -
PE phospholipase A2 (1-18:1, 2-18:1), lipid particle (No1) | H2O [lipid particle] + phosphatidylethanolamine (1-18:1, 2-18:1) [lipid particle] + 2.2584e-05 prot_P36165 [cytoplasm] => H+ [lipid particle] + oleate [lipid particle] + 1-acylglycerophosphoethanolamine (18:1) [lipid particle] | several | - | TGL4 [YKR089C] | -
1-acylglycerophosphoethanolamine (18:1) transport, ER membrane-lipid particle (reversible) | 1-acylglycerophosphoethanolamine (18:1) [lipid particle] => 1-acylglycerophosphoethanolamine (18:1) [endoplasmic reticulum membrane] | several | - | - | -
1-acylglycerophosphoethanolamine (18:1) transport, ER membrane-lipid particle | 1-acylglycerophosphoethanolamine (18:1) [endoplasmic reticulum membrane] => 1-acylglycerophosphoethanolamine (18:1) [lipid particle] | several | - | - | -
stearoyl-CoA transport, cytoplasm-lipid particle | stearoyl-CoA [cytoplasm] => stearoyl-CoA [lipid particle] | several | - | - | -
stearoyl-CoA transport, cytoplasm-lipid particle (reversible) | stearoyl-CoA [lipid particle] => stearoyl-CoA [cytoplasm] | several | - | - | -
diacylglycerol acyltransferase (1-16:0, 2-16:1, 3-18:0), lipid particle (No1) | stearoyl-CoA [lipid particle] + diglyceride (1-16:0, 2-16:1) [lipid particle] + 0.00030193 prot_Q08650 [cytoplasm] => coenzyme A [lipid particle] + triglyceride (1-16:0, 2-16:1, 3-18:0) [lipid particle] | several | - | DGA1 [YOR245C] | -
TAG (1-16:0, 2-16:1, 3-18:0) transport, ER membrane-lipid particle (reversible) | triglyceride (1-16:0, 2-16:1, 3-18:0) [lipid particle] => triglyceride (1-16:0, 2-16:1, 3-18:0) [endoplasmic reticulum membrane] | several | - | - | -
triglyceride (1-16:0, 2-16:1, 3-18:0) [endoplasmic reticulum membrane] SLIME rxn | triglyceride (1-16:0, 2-16:1, 3-18:0) [endoplasmic reticulum membrane] => 0.833373 triglyceride backbone [endoplasmic reticulum membrane] + 0.256429 C16:0 chain [cytoplasm] + 0.254413 C16:1 chain [cytoplasm] + 0.284483 C18:0 chain [cytoplasm] | several | - | - | -
TAG (1-16:0, 2-16:1, 3-18:0) transport, ER membrane-lipid particle | triglyceride (1-16:0, 2-16:1, 3-18:0) [endoplasmic reticulum membrane] => triglyceride (1-16:0, 2-16:1, 3-18:0) [lipid particle] | several | - | - | -
B-hydroxyacyl-CoA dehydratase (trans-octadec-2-enoyl-CoA) (reversible) (No1) | H2O [endoplasmic reticulum membrane] + trans-octadec-2-enoyl-CoA [endoplasmic reticulum membrane] + 2.9551e-10 prot_P40857 [cytoplasm] => 3-hydroxyoctadecanoyl-CoA [endoplasmic reticulum membrane] | several | - | PHS1 [YJL097W] | -
palmitoyl-CoA desaturase (n-C16:0CoA -> n-C16:1CoA), ER membrane (No1) | H+ [endoplasmic reticulum membrane] + palmitoyl-CoA [endoplasmic reticulum membrane] + oxygen [endoplasmic reticulum membrane] + NADH [endoplasmic reticulum membrane] + 0.00055556 prot_P21147 [cytoplasm] => 2 H2O [endoplasmic reticulum membrane] + palmitoleoyl-CoA(4-) [endoplasmic reticulum membrane] + NAD [endoplasmic reticulum membrane] | several | - | OLE1 [YGL055W] | -
palmitoyl-CoA transport, cytoplasm-lipid particle | palmitoyl-CoA [cytoplasm] => palmitoyl-CoA [lipid particle] | several | - | - | -
palmitoyl-CoA transport, cytoplasm-lipid particle (reversible) | palmitoyl-CoA [lipid particle] => palmitoyl-CoA [cytoplasm] | several | - | - | -
acylation of GPI inositol at 2 position, GPI-anchor assembly, step 3 (No1) | 6-(alpha-D-glucosaminyl)-1-phosphatidyl-1D-myo-inositol [endoplasmic reticulum] + palmitoyl-CoA [endoplasmic reticulum] + 0.0017361 prot_P47026 [cytoplasm] => 6-(alpha-D-glucosaminyl)-O-acyl-1-phosphatidyl-1D-myo-inositol [endoplasmic reticulum] + coenzyme A [endoplasmic reticulum] | several | - | GWT1 [YJL091C] | -
GPI-anchor assembly, step 5 (No1) | 6-(alpha-D-glucosaminyl)-O-acyl-1-phosphatidyl-1D-myo-inositol [endoplasmic reticulum] + dolichyl D-mannosyl phosphate [endoplasmic reticulum] + 3.9179e-06 prot_P25580 [cytoplasm] + 3.9179e-06 prot_P47088 [cytoplasm] => 6-O-[alpha-D-mannosyl-(1->4)-alpha-D-glucosaminyl]-O-acyl-1-phosphatidyl-1D-myo-inositol [endoplasmic reticulum] + dolichyl phosphate [endoplasmic reticulum] | several | - | PBN1 [YCL052C] and GPI14 [YJR013W] | -
GPI-anchor assembly, step 6 (No1) | 6-O-[alpha-D-mannosyl-(1->4)-alpha-D-glucosaminyl]-O-acyl-1-phosphatidyl-1D-myo-inositol [endoplasmic reticulum] + phosphatidylethanolamine backbone [endoplasmic reticulum] + 2.8144e-07 prot_P36051 [cytoplasm] => 6-O-{2-O-[(2-aminoethyl)phosphoryl]-alpha-D-mannosyl-(1->4)-alpha-D-glucosaminyl}-O-acyl-1-phosphatidyl-1D-myo-inositol [endoplasmic reticulum] | several | - | MCD4 [YKL165C] | -
GPI-anchor assembly, step 7 (No1) | 6-O-{2-O-[(2-aminoethyl)phosphoryl]-alpha-D-mannosyl-(1->4)-alpha-D-glucosaminyl}-O-acyl-1-phosphatidyl-1D-myo-inositol [endoplasmic reticulum] + dolichyl D-mannosyl phosphate [endoplasmic reticulum] + 3.9179e-06 prot_P38211 [cytoplasm] => 6-O-{alpha-D-mannosyl-(1->6)-2-O-[(2-aminoethyl)phosphoryl]-alpha-D-mannosyl-(1->4)-alpha-D-glucosaminyl}-O-acyl-1-phosphatidyl-1D-myo-inositol [endoplasmic reticulum] + dolichyl phosphate [endoplasmic reticulum] | several | - | GPI18 [YBR004C] | -
GPI-anchor assembly, step 8 (No1) | 6-O-{alpha-D-mannosyl-(1->6)-2-O-[(2-aminoethyl)phosphoryl]-alpha-D-mannosyl-(1->4)-alpha-D-glucosaminyl}-O-acyl-1-phosphatidyl-1D-myo-inositol [endoplasmic reticulum] + dolichyl D-mannosyl phosphate [endoplasmic reticulum] + 3.9179e-06 prot_P30777 [cytoplasm] => 6-O-{alpha-D-mannosyl-(1->2)-alpha-D-mannosyl-(1->6)-2-O-[(2-aminoethyl)phosphoryl]-alpha-D-mannosyl-(1->4)-alpha-D-glucosaminyl}-O-acyl-1-phosphatidyl-1D-myo-inositol [endoplasmic reticulum] | several | - | GPI10 [YGL142C] | -
GPI-anchor assembly, step 8 (reversible) (No1) | 6-O-{alpha-D-mannosyl-(1->2)-alpha-D-mannosyl-(1->6)-2-O-[(2-aminoethyl)phosphoryl]-alpha-D-mannosyl-(1->4)-alpha-D-glucosaminyl}-O-acyl-1-phosphatidyl-1D-myo-inositol [endoplasmic reticulum] + 3.9179e-06 prot_P30777 [cytoplasm] => 6-O-{alpha-D-mannosyl-(1->6)-2-O-[(2-aminoethyl)phosphoryl]-alpha-D-mannosyl-(1->4)-alpha-D-glucosaminyl}-O-acyl-1-phosphatidyl-1D-myo-inositol [endoplasmic reticulum] + dolichyl D-mannosyl phosphate [endoplasmic reticulum] | several | - | GPI10 [YGL142C] | -
GPI-anchor assembly, step 7 (reversible) (No1) | 6-O-{alpha-D-mannosyl-(1->6)-2-O-[(2-aminoethyl)phosphoryl]-alpha-D-mannosyl-(1->4)-alpha-D-glucosaminyl}-O-acyl-1-phosphatidyl-1D-myo-inositol [endoplasmic reticulum] + dolichyl phosphate [endoplasmic reticulum] + 3.9179e-06 prot_P38211 [cytoplasm] => 6-O-{2-O-[(2-aminoethyl)phosphoryl]-alpha-D-mannosyl-(1->4)-alpha-D-glucosaminyl}-O-acyl-1-phosphatidyl-1D-myo-inositol [endoplasmic reticulum] + dolichyl D-mannosyl phosphate [endoplasmic reticulum] | several | - | GPI18 [YBR004C] | -
GPI-anchor assembly, step 6 (reversible) (No1) | 6-O-{2-O-[(2-aminoethyl)phosphoryl]-alpha-D-mannosyl-(1->4)-alpha-D-glucosaminyl}-O-acyl-1-phosphatidyl-1D-myo-inositol [endoplasmic reticulum] + 2.8144e-07 prot_P36051 [cytoplasm] => 6-O-[alpha-D-mannosyl-(1->4)-alpha-D-glucosaminyl]-O-acyl-1-phosphatidyl-1D-myo-inositol [endoplasmic reticulum] + phosphatidylethanolamine backbone [endoplasmic reticulum] | several | - | MCD4 [YKL165C] | -
GPI-anchor assembly, step 5 (reversible) (No1) | 6-O-[alpha-D-mannosyl-(1->4)-alpha-D-glucosaminyl]-O-acyl-1-phosphatidyl-1D-myo-inositol [endoplasmic reticulum] + dolichyl phosphate [endoplasmic reticulum] + 3.9179e-06 prot_P25580 [cytoplasm] + 3.9179e-06 prot_P47088 [cytoplasm] => 6-(alpha-D-glucosaminyl)-O-acyl-1-phosphatidyl-1D-myo-inositol [endoplasmic reticulum] + dolichyl D-mannosyl phosphate [endoplasmic reticulum] | several | - | PBN1 [YCL052C] and GPI14 [YJR013W] | -
acylation of GPI inositol at 2 position, GPI-anchor assembly, step 3 (reversible) (No1) | 6-(alpha-D-glucosaminyl)-O-acyl-1-phosphatidyl-1D-myo-inositol [endoplasmic reticulum] + coenzyme A [endoplasmic reticulum] + 5.3112e-05 prot_P47026 [cytoplasm] => 6-(alpha-D-glucosaminyl)-1-phosphatidyl-1D-myo-inositol [endoplasmic reticulum] + palmitoyl-CoA [endoplasmic reticulum] | several | - | GWT1 [YJL091C] | -
GPI-anchor assembly, step 2 (reversible) (No1) | 6-(alpha-D-glucosaminyl)-1-phosphatidyl-1D-myo-inositol [endoplasmic reticulum] + acetate [endoplasmic reticulum] + H+ [endoplasmic reticulum] + 5.8603e-06 prot_P23797 [cytoplasm] => 6-(N-acetyl-alpha-D-glucosaminyl)-1-phosphatidyl-1D-myo-inositol [endoplasmic reticulum] + H2O [endoplasmic reticulum] | several | - | GPI12 [YMR281W] | -
GPI-anchor assembly, step 2 (No1) | 6-(N-acetyl-alpha-D-glucosaminyl)-1-phosphatidyl-1D-myo-inositol [endoplasmic reticulum] + H2O [endoplasmic reticulum] + 1.7253e-06 prot_P23797 [cytoplasm] => 6-(alpha-D-glucosaminyl)-1-phosphatidyl-1D-myo-inositol [endoplasmic reticulum] + acetate [endoplasmic reticulum] + H+ [endoplasmic reticulum] | several | - | GPI12 [YMR281W] | -
acetate transport (reversible) | acetate [endoplasmic reticulum] => acetate [cytoplasm] | several | - | - | -
acetate transport | acetate [cytoplasm] => acetate [extracellular] | several | - | ADY2 [YCR010C] | -
acetate transport (reversible) | acetate [extracellular] => acetate [cytoplasm] | several | - | ADY2 [YCR010C] | -
acetate transport | acetate [cytoplasm] => acetate [nucleus] | several | - | - | -
acetate transport (reversible) | acetate [nucleus] => acetate [cytoplasm] | several | - | - | -
acetate transport | acetate [cytoplasm] => acetate [endoplasmic reticulum] | several | - | - | -
acetyl-CoA synthetase nuclear (No1) | acetate [nucleus] + ATP [nucleus] + coenzyme A [nucleus] + 4.4516e-06 prot_P52910 [cytoplasm] => acetyl-CoA [nucleus] + AMP [nucleus] + diphosphate [nucleus] | several | - | ACS2 [YLR153C] | -
acetyl-CoA transport (reversible) | acetyl-CoA [nucleus] => acetyl-CoA [cytoplasm] | several | - | - | -
acetyl-CoA transport | acetyl-CoA [cytoplasm] => acetyl-CoA [nucleus] | several | - | - | -
Alpha-1,2-mannosyltransferase ALG9 (EC 2.4.1.259) (EC 2.4.1.261) (Asparagine-linked glycosylation protein 9) (Dol-P-Man:Man(6)GlcNAc(2)-PP-Dol alpha-1,2-mannosyltransferase) (Dol-P-Man:Man(8)GlcNAc(2)-PP-Dol alpha-1,2-mannosyltransferase) (No1) | dolichyl D-mannosyl phosphate [endoplasmic reticulum] + G10595 [endoplasmic reticulum] + 3.9179e-06 prot_P53868 [cytoplasm] => dolichyl phosphate [endoplasmic reticulum] + H+ [endoplasmic reticulum] + G10596 [endoplasmic reticulum] | several | - | ALG9 [YNL219C] | -
dolichol phosphate transport (reversible) | dolichyl phosphate [endoplasmic reticulum] => dolichyl phosphate [cytoplasm] | several | - | - | -
dolichol phosphate transport | dolichyl phosphate [cytoplasm] => dolichyl phosphate [endoplasmic reticulum] | several | - | - | -
UDP-N-acetyl-D-glucosamine:dolichyl-phosphate N-acetyl-D-glucosamine phosphotransferase (No1) | dolichyl phosphate [endoplasmic reticulum] + UDP-N-acetyl-alpha-D-glucosamine [endoplasmic reticulum] + 0.00061275 prot_P07286 [cytoplasm] => N-Acetyl-D-glucosaminyldiphosphodolichol [endoplasmic reticulum] + UMP [endoplasmic reticulum] | several | - | ALG7 [YBR243C] | -
UDP-N-acetylglucosamine transferase subunit ALG14 (Asparagine-linked glycosylation protein 14) (No1) | UDP-N-acetyl-alpha-D-glucosamine [endoplasmic reticulum] + N-Acetyl-D-glucosaminyldiphosphodolichol [endoplasmic reticulum] + 0.00084175 prot_P38242 [cytoplasm] + 0.00084175 prot_P53178 [cytoplasm] => H+ [endoplasmic reticulum] + UDP [endoplasmic reticulum] + N,N'-Chitobiosyldiphosphodolichol [endoplasmic reticulum] | several | - | ALG14 [YBR070C] and ALG13 [YGL047W] | -
UDP-N-acetylglucosamine transferase subunit ALG14 (Asparagine-linked glycosylation protein 14) (reversible) (No1) | H+ [endoplasmic reticulum] + UDP [endoplasmic reticulum] + N,N'-Chitobiosyldiphosphodolichol [endoplasmic reticulum] + 0.00018519 prot_P38242 [cytoplasm] + 0.00018519 prot_P53178 [cytoplasm] => UDP-N-acetyl-alpha-D-glucosamine [endoplasmic reticulum] + N-Acetyl-D-glucosaminyldiphosphodolichol [endoplasmic reticulum] | several | - | ALG14 [YBR070C] and ALG13 [YGL047W] | -
UDP-N-acetylglucosamine transporter YEA4 | UDP-N-acetyl-alpha-D-glucosamine [endoplasmic reticulum] => UDP-N-acetyl-alpha-D-glucosamine [Golgi] | several | - | YEA4 [YEL004W] | -
UDP-N-acetylglucosamine transporter YEA4 (reversible) | UDP-N-acetyl-alpha-D-glucosamine [Golgi] => UDP-N-acetyl-alpha-D-glucosamine [endoplasmic reticulum] | several | - | YEA4 [YEL004W] | -
UDP-N-acetyl-alpha-D-glucosamine transport (reversible) | UDP-N-acetyl-alpha-D-glucosamine [Golgi] => UDP-N-acetyl-alpha-D-glucosamine [cytoplasm] | several | - | - | -
UDP-N-acetyl-alpha-D-glucosamine transport | UDP-N-acetyl-alpha-D-glucosamine [cytoplasm] => UDP-N-acetyl-alpha-D-glucosamine [Golgi] | several | - | - | -
UDP-N-acetyl-D-glucosamine:dolichyl-phosphate N-acetyl-D-glucosamine phosphotransferase (reversible) (No1) | N-Acetyl-D-glucosaminyldiphosphodolichol [endoplasmic reticulum] + UMP [endoplasmic reticulum] + 0.00061275 prot_P07286 [cytoplasm] => dolichyl phosphate [endoplasmic reticulum] + UDP-N-acetyl-alpha-D-glucosamine [endoplasmic reticulum] | several | - | ALG7 [YBR243C] | -
UDPglucose:dolichyl-phosphate beta-D-glucosyltransferase (No1) | dolichyl phosphate [endoplasmic reticulum] + UDP-D-glucose [endoplasmic reticulum] + 0.00095785 prot_P40350 [cytoplasm] => UDP [endoplasmic reticulum] + Dolichyl beta-D-glucosyl phosphate [endoplasmic reticulum] | several | - | ALG5 [YPL227C] | -
dolichyl beta-D-glucosyl phosphate:D-Glc-alpha-(1->3)-D-Glc-alpha-(1->3)-D-Man-alpha-(1->2)-D-Man-alpha-(1->2)-D-Man-alpha-(1->3)-[D-Man-alpha-(1->2)-D-Man-alpha-(1->3)-[D-Man-alpha-(1->2)-D-Man-alpha-(1->6)]-D-Man-alpha-(1->6)]-D-Man-beta-(1->4)-D-GlcNAc-beta-(1->4)-D-GlcNAc-diphosphodolichol alpha-1,2-glucosyltransferase (No1) | Dolichyl beta-D-glucosyl phosphate [endoplasmic reticulum] + G10599 [endoplasmic reticulum] + 3.9179e-06 prot_P50076 [cytoplasm] => dolichyl phosphate [endoplasmic reticulum] + H+ [endoplasmic reticulum] + G00008 [endoplasmic reticulum] | several | - | DIE2 [YGR227W] | -
Dolichyl-diphosphate phosphohydrolase (reversible) (No1) | dolichyl phosphate [endoplasmic reticulum] + phosphate [endoplasmic reticulum] + 7.2527e-08 prot_P53223 [cytoplasm] => H2O [endoplasmic reticulum] + Dolichyl diphosphate [endoplasmic reticulum] | several | - | CAX4 [YGR036C] | -
Dolichyl-diphosphate phosphohydrolase (No1) | H2O [endoplasmic reticulum] + Dolichyl diphosphate [endoplasmic reticulum] + 7.2527e-08 prot_P53223 [cytoplasm] => dolichyl phosphate [endoplasmic reticulum] + phosphate [endoplasmic reticulum] | several | - | CAX4 [YGR036C] | -
dolichyl beta-D-glucosyl phosphate:D-Glc-alpha-(1->3)-D-Glc-alpha-(1->3)-D-Man-alpha-(1->2)-D-Man-alpha-(1->2)-D-Man-alpha-(1->3)-[D-Man-alpha-(1->2)-D-Man-alpha-(1->3)-[D-Man-alpha-(1->2)-D-Man-alpha-(1->6)]-D-Man-alpha-(1->6)]-D-Man-beta-(1->4)-D-GlcNAc-beta-(1->4)-D-GlcNAc-diphosphodolichol alpha-1,2-glucosyltransferase (reversible) (No1) | dolichyl phosphate [endoplasmic reticulum] + H+ [endoplasmic reticulum] + G00008 [endoplasmic reticulum] + 3.9179e-06 prot_P50076 [cytoplasm] => Dolichyl beta-D-glucosyl phosphate [endoplasmic reticulum] + G10599 [endoplasmic reticulum] | several | - | DIE2 [YGR227W] | -
dolichyl beta-D-glucosyl phosphate:D-Man-alpha-(1->2)-D-Man-alpha-(1->2)-D-Man-alpha-(1->3)-[D-Man-alpha-(1->2)-D-Man-alpha-(1->3)-[D-Man-alpha-(1->2)-D-Man-alpha-(1->6)]-D-Man-alpha-(1->6)]-D-Man-beta-(1->4)-D-GlcNAc-beta-(1->4)-D-GlcNAc-diphosphodolichol alpha-1,3-glucosyltransferase (No1) | Dolichyl beta-D-glucosyl phosphate [endoplasmic reticulum] + G00007 [endoplasmic reticulum] + 3.9179e-06 prot_Q12001 [cytoplasm] => dolichyl phosphate [endoplasmic reticulum] + H+ [endoplasmic reticulum] + G10598 [endoplasmic reticulum] | several | - | ALG6 [YOR002W] | -